Reactions with no subsystem in Staphylococcus condimenti (part 1 of 2)
Subsystem of KBase model GCF_001618885.1, a genome-scale metabolic model of Staphylococcus condimenti. It holds 255 reactions and 187 genes.

1. FACOAL160(ISO) (rxn05250_c0), EC 6.2.1.3
   ATP + CoA + fa6 -> PPi + AMP + fa6coa  (cytosol)
   Genes: A4G25_RS09770 and A4G25_RS08190

2. isohexadecanoyl-1-acylglycerol-3-phosphate O-acyltransferase (rxn10219_c0), EC 2.3.1.51
   fa6coa + 1-isohexadecanoyl-sn-glycerol 3-phosphate -> CoA + H+ + 1,2-diisohexadecanoyl-sn-glycerol 3-phosphate  (cytosol)
   Genes: A4G25_RS00850

3. isohexadecanoyl-phosphatidate cytidylyltransferase (rxn10225_c0), EC 2.7.7.41
   CTP + 1,2-diisohexadecanoyl-sn-glycerol 3-phosphate <-> PPi + H+ + CDP-1,2-diisohexadecanoylglycerol  (cytosol)
   Genes: A4G25_RS02950

4. isohexadecanoyl-CDPdiacylglycerol:sn-glycerol-3-phosphate 3-phosphatidyltransferase (rxn10264_c0), EC 2.7.8.5
   Glycerol-3-phosphate + CDP-1,2-diisohexadecanoylglycerol <-> CMP + Diisohexadecanoylphosphatidylglycerophosphate  (cytosol)
   Genes: A4G25_RS02820

5. isohexadecanoyl-Diacylglycerol kinase (rxn10258_c0), EC 2.7.1.107
   ATP + 1,2-Diisohexadecanoyl-sn-glycerol <-> ADP + 1,2-diisohexadecanoyl-sn-glycerol 3-phosphate  (cytosol)
   Genes: A4G25_RS01510

6. isohexadecanoyl-glycerol-3-phosphate O-acyltransferase (rxn10210_c0), EC 2.3.1.15
   Glycerol-3-phosphate + fa6coa -> CoA + 1-isohexadecanoyl-sn-glycerol 3-phosphate  (cytosol)
   Genes: A4G25_RS02500 and A4G25_RS03125

7. 14-methyl-pentadecanoyl-ACP:[acyl-carrier-protein] transferase (rxn05456_c0), EC 2.3.1.0
   CoA + 2 H+ + 14-methyl-pentadecanoyl-ACP <-> fa6coa + ACP  (cytosol)
   Genes: A4G25_RS03120

8. [Acyl-carrier-protein] acetyltransferase (rxn05457_c0)
   CoA + Myristoyl-ACP <-> Myristoyl-CoA + ACP  (cytosol)
   Genes: A4G25_RS03120

9. myristoyl-glycerol-3-phosphate O-acyltransferase (rxn10203_c0), EC 2.3.1.15
   Glycerol-3-phosphate + Myristoyl-CoA -> CoA + 1-tetradecanoyl-sn-glycerol 3-phosphate  (cytosol)
   Genes: A4G25_RS02500 and A4G25_RS03125

10. myristoyl-1-acylglycerol-3-phosphate O-acyltransferase (rxn10212_c0), EC 2.3.1.51
   H+ + Myristoyl-CoA + 1-tetradecanoyl-sn-glycerol 3-phosphate -> CoA + 1,2-ditetradecanoyl-sn-glycerol 3-phosphate  (cytosol)
   Genes: A4G25_RS00850

11. stearyl-ACP:[acyl-carrier-protein] transferase (rxn05459_c0), EC 2.3.1.3
   CoA + H+ + Octodecanoyl-ACP <-> strcoa + ACP  (cytosol)
   Genes: A4G25_RS03120

12. stearoyl-1-acylglycerol-3-phosphate O-acyltransferase (rxn10213_c0), EC 2.3.1.51
   H+ + strcoa + 1-octadecanoyl-sn-glycerol 3-phosphate -> CoA + 1,2-dioctadecanoyl-sn-glycerol 3-phosphate  (cytosol)
   Genes: A4G25_RS00850

13. 13-methyl-tetra-decanoyl-ACP:[acyl-carrier-protein] transferase (rxn05453_c0), EC 2.3.1.0
   CoA + 2 H+ + 13-methyl-tetra-decanoyl-ACP <-> fa3coa + ACP  (cytosol)
   Genes: A4G25_RS03120

14. isopentadecanoyl-glycerol-3-phosphate O-acyltransferase (rxn10208_c0), EC 2.3.1.15
   Glycerol-3-phosphate + fa3coa -> CoA + 1-isopentadecanoyl-sn-glycerol 3-phosphate  (cytosol)
   Genes: A4G25_RS02500 and A4G25_RS03125

15. isopentadecanoyl-1-acylglycerol-3-phosphate O-acyltransferase (rxn10217_c0), EC 2.3.1.51
   fa3coa + 1-isopentadecanoyl-sn-glycerol 3-phosphate -> CoA + H+ + 1,2-diisopentadecanoyl-sn-glycerol 3-phosphate  (cytosol)
   Genes: A4G25_RS00850

16. isopentadecanoyl-Diacylglycerol kinase (rxn10256_c0), EC 2.7.1.107
   ATP + 1,2-Diisopentadecanoyl-sn-glycerol <-> ADP + 1,2-diisopentadecanoyl-sn-glycerol 3-phosphate  (cytosol)
   Genes: A4G25_RS01510

17. isopentadecanoyl-phosphatidate cytidylyltransferase (rxn10223_c0), EC 2.7.7.41
   CTP + 1,2-diisopentadecanoyl-sn-glycerol 3-phosphate <-> PPi + H+ + CDP-1,2-diisopentadecanoylglycerol  (cytosol)
   Genes: A4G25_RS02950

18. isopentadecanoyl-CDPdiacylglycerol:sn-glycerol-3-phosphate 3-phosphatidyltransferase (rxn10262_c0), EC 2.7.8.5
   Glycerol-3-phosphate + CDP-1,2-diisopentadecanoylglycerol <-> CMP + Diisopentadecanoylphosphatidylglycerophosphate  (cytosol)
   Genes: A4G25_RS02820

19. 2-methylbutanoyl-CoA:[acyl-carrier-protein] transferase (rxn05358_c0), EC 2.3.1.0
   2-Methylbutyryl-CoA + ACP <-> CoA + H+ + 2-methylbutyryl-ACP  (cytosol)
   Genes: A4G25_RS03120

20. 4-methyl-3-oxo-hexanoyl-ACP:malonyl-[acyl-carrier-protein] C-acyltransferase (decarboxylating) (rxn05359_c0), EC 2.3.1.0
   Malonyl-acyl-carrierprotein- + 2-methylbutyryl-ACP -> CO2 + ACP + 4-methyl-3-oxo-hexanoyl-ACP  (cytosol)
   Genes: A4G25_RS04995 and A4G25_RS05000

21. 2-methylpropionyl-CoA:[acyl-carrier-protein] transferase (rxn05408_c0), EC 2.3.1.0
   Isobutyryl-CoA + ACP <-> CoA + H+ + isobutyryl-ACP  (cytosol)
   Genes: A4G25_RS03120

22. 2-methylpropionyl-ACP:malonyl-[acyl-carrier-protein] C-acyltransferase (decarboxylating) (rxn05409_c0), EC 2.3.1.0
   Malonyl-acyl-carrierprotein- + isobutyryl-ACP -> CO2 + ACP + 4-methyl-3-oxo-pentanoyl-ACP  (cytosol)
   Genes: A4G25_RS04995 and A4G25_RS05000

23. 14-methyl-hexa-decanoyl-ACP:[acyl-carrier-protein] transferase (rxn05452_c0), EC 2.3.1.0
   CoA + 2 H+ + 14-methyl-hexa-decanoyl-ACP <-> fa12coa + ACP  (cytosol)
   Genes: A4G25_RS03120

24. anteisoheptadecanoyl-1-acylglycerol-3-phosphate O-acyltransferase (rxn10215_c0), EC 2.3.1.51
   fa12coa + 1-anteisoheptadecanoyl-sn-glycerol 3-phosphate -> CoA + H+ + 1,2-dianteisoheptadecanoyl-sn-glycerol 3-phosphate  (cytosol)
   Genes: A4G25_RS00850

25. anteisoheptadecanoyl-Diacylglycerol kinase (rxn10254_c0), EC 2.7.1.107
   ATP + 1,2-Dianteisoheptadecanoyl-sn-glycerol <-> ADP + 1,2-dianteisoheptadecanoyl-sn-glycerol 3-phosphate  (cytosol)
   Genes: A4G25_RS01510

26. anteisoheptadecanoyl-phosphatidate cytidylyltransferase (rxn10221_c0), EC 2.7.7.41
   CTP + 1,2-dianteisoheptadecanoyl-sn-glycerol 3-phosphate <-> PPi + H+ + CDP-1,2-dianteisoheptadecanoylglycerol  (cytosol)
   Genes: A4G25_RS02950

27. anteisoheptadecanoyl-CDPdiacylglycerol:sn-glycerol-3-phosphate 3-phosphatidyltransferase (rxn10260_c0), EC 2.7.8.5
   Glycerol-3-phosphate + CDP-1,2-dianteisoheptadecanoylglycerol <-> CMP + Dianteisoheptadecanoylphosphatidylglycerophosphate  (cytosol)
   Genes: A4G25_RS02820

28. anteisoheptadecanoyl-Phosphatidylglycerophosphate phosphohydrolase (rxn10266_c0), EC 3.1.3.27
   H2O + Dianteisoheptadecanoylphosphatidylglycerophosphate -> Phosphate + H+ + Dianteisoheptadecanoylphosphatidylglycerol  (cytosol)

29. anteisoheptadecanoyl-cardiolipin synthase (rxn10338_c0)
   2 Dianteisoheptadecanoylphosphatidylglycerol <-> Glycerol + Anteisoheptadecanoylcardiolipin (B. subtilis)  (cytosol)
   Genes: A4G25_RS02660

30. stearoyl-cardiolipin synthase (rxn10336_c0)
   2 Phosphatidylglycerol dioctadecanoyl <-> Glycerol + Stearoylcardiolipin (B. subtilis)  (cytosol)
   Genes: A4G25_RS02660

31. isoheptadecanoyl-cardiolipin synthase (rxn10337_c0)
   2 Diisoheptadecanoylphosphatidylglycerol <-> Glycerol + Isoheptadecanoylcardiolipin (B. subtilis)  (cytosol)
   Genes: A4G25_RS02660

32. myristoyl-cardiolipin synthase (rxn10335_c0)
   2 Phosphatidylglycerol ditetradecanoyl <-> Glycerol + Myristoylcardiolipin (B. subtilis)  (cytosol)
   Genes: A4G25_RS02660

33. isohexadecanoyl-cardiolipin synthase (rxn10342_c0)
   2 Diisohexadecanoylphosphatidylglycerol <-> Glycerol + Isohexadecanoylcardiolipin (B. subtilis)  (cytosol)
   Genes: A4G25_RS02660

34. isopentadecanoyl-cardiolipin synthase (rxn10340_c0)
   2 Diisopentadecanoylphosphatidylglycerol <-> Glycerol + Isopentadecanoylcardiolipin (B. subtilis)  (cytosol)
   Genes: A4G25_RS02660

35. palmitoyl-cardiolipin synthase (rxn10334_c0)
   2 Phosphatidylglycerol dihexadecanoyl <-> Glycerol + Palmitoylcardiolipin (B. subtilis)  (cytosol)
   Genes: A4G25_RS02660

36. isotetradecanoyl-cardiolipin synthase (rxn10339_c0)
   2 Diisotetradecanoylphosphatidylglycerol <-> Glycerol + Isotetradecanoylcardiolipin (B. subtilis)  (cytosol)
   Genes: A4G25_RS02660

37. anteisopentadecanoyl-cardiolipin synthase (rxn10341_c0)
   2 Dianteisopentadecanoylphosphatidylglycerol <-> Glycerol + Anteisopentadecanoylcardiolipin (B. subtilis)  (cytosol)
   Genes: A4G25_RS02660

38. GramPositiveBiomass auto biomass (bio1_biomass)
   41.2914 ATP + 0.00793966 NAD + 0.00793966 NADP + 0.00793966 CoA + 0.00793966 FAD + 0.00793966 Pyridoxal phosphate + 0.00793966 S-Adenosyl-L-methionine + 0.261005 L-Glutamate + 0.00793966 Heme + 0.00793966 Mn2+ + 0.409331 Glycine + 0.00793966 Zn2+ + 0.267561 L-Alanine + 0.0424026 GTP + 0.323695 L-Lysine + 0.148326 L-Aspartate + 0.00793966 GSH + 0.00793966 Sulfate + 0.193398 L-Arginine + 0.0261242 CTP + 0.261005 L-Glutamine + 0.216753 L-Serine + 0.00793966 TPP + 0.00793966 Cu2+ + 0.113498 L-Methionine + 0.0282247 UTP + 0.00793966 Ca2+ + 0.0544956 L-Tryptophan + 0.176189 L-Phenylalanine + 41.257 H+ + 0.11104 L-Tyrosine + 0.056954 L-Cysteine + 0.00793966 Tetrahydrofolate + 0.00793966 Cl- + 0.34746 L-Leucine + 0.0175511 dATP + 0.00793966 Putrescine + 0.0819482 L-Histidine + 0.161028 L-Proline + 0.148326 L-Asparagine + 0.00793966 Co2+ + 0.307716 L-Valine + 0.186842 L-Threonine + 0.00793966 Calomide + 0.00793966 10-Formyltetrahydrofolate + 0.00793966 K+ + 0.00793966 Riboflavin + 0.00932654 dGTP + 0.00793966 Mg + 0.00793966 Spermidine + 0.270429 L-Isoleucine + 0.00793966 5-Methyltetrahydrofolate + 0.00932654 dCTP + 0.0175511 TTP + 0.00793966 Siroheme + 0.00180606 Bactoprenyl diphosphate + 0.00793966 Fe2+ + 0.00793966 fe3 + 0.00180606 tcam + 0.00793966 ACP + 0.00793966 2-Demethylmenaquinone 8 + 0.00793966 Menaquinone 8 + 0.00858713 phosphatidylethanolamine dioctadecanoyl + 0.00858713 Phosphatidylglycerol dioctadecanoyl + 0.00793966 Ubiquinone-8 + 0.00180606 Peptidoglycan polymer (n subunits) + 0.00180606 glycerol teichoic acid (n=45), linked, unsubstituted + 0.00180606 glycerol teichoic acid (n=45), linked, D-ala substituted + 0.00180606 glycerol teichoic acid (n=45), linked, glucose substituted + 0.00858713 Diisoheptadecanoylphosphatidylethanolamine + 0.00858713 Dianteisoheptadecanoylphosphatidylethanolamine + 0.00858713 Diisoheptadecanoylphosphatidylglycerol + 0.00858713 Dianteisoheptadecanoylphosphatidylglycerol + 0.00180606 Stearoyllipoteichoic acid (n=24), linked, unsubstituted + 0.00180606 Isoheptadecanoyllipoteichoic acid (n=24), linked, unsubstituted + 0.00180606 Anteisoheptadecanoyllipoteichoic acid (n=24), linked, unsubstituted + 0.00180606 Stearoyllipoteichoic acid (n=24), linked, glucose substituted + 0.00180606 Isoheptadecanoyllipoteichoic acid (n=24), linked, glucose substituted + 0.00180606 Anteisoheptadecanoyllipoteichoic acid (n=24), linked, glucose substituted + 0.00180606 Stearoyllipoteichoic acid (n=24), linked, N-acetyl-D-glucosamine + 0.00180606 Isoheptadecanoyllipoteichoic acid (n=24), linked, N-acetyl-D-glucosamine + 0.00180606 Anteisoheptadecanoyllipoteichoic acid (n=24), linked, N-acetyl-D-glucosamine + 0.00180606 Stearoyllipoteichoic acid (n=24), linked, D-alanine substituted + 0.00180606 Isoheptadecanoyllipoteichoic acid (n=24), linked, D-alanine substituted + 0.00180606 Anteisoheptadecanoyllipoteichoic acid (n=24), linked, D-alanine substituted + 0.00858713 Stearoylcardiolipin (B. subtilis) + 0.00858713 Isoheptadecanoylcardiolipin (B. subtilis) + 0.00858713 Anteisoheptadecanoylcardiolipin (B. subtilis) + Protein biosynthesis + DNA replication + RNA transcription -> 45.354 H2O + 41.257 ADP + 41.2491 Phosphate + 0.184902 PPi + 0.00793966 Dimethylbenzimidazole + 0.00793966 Cobinamide + Biomass + 0.00793966 apo-ACP + 0.00722423 Peptidoglycan polymer (n-1 subunits)  (cytosol)

39. Teichoic acid (glucose substituted) export (rxn10195_c0), EC 3.6.3.40
   Prenol-45n teichoic acid-glucose substituted + Peptidoglycan polymer (n-1 subunits) <-> H+ + Undecaprenylphosphate + glycerol teichoic acid (n=45), linked, glucose substituted  (cytosol)
   Genes: A4G25_RS06245 and A4G25_RS00125 and A4G25_RS06240 and A4G25_RS00130

40. Teichoic acid (unsubstituted) export (rxn10194_c0), EC 3.6.3.40
   Prenol-45n teichoic acid + Peptidoglycan polymer (n-1 subunits) <-> H+ + Undecaprenylphosphate + glycerol teichoic acid (n=45), linked, unsubstituted  (cytosol)
   Genes: A4G25_RS00125 and A4G25_RS06240 and A4G25_RS06245 and A4G25_RS00130

41. Teichoic acid (D-alanine substituted) export (rxn10196_c0), EC 3.6.3.40
   Prenol-45n teichoic acid-alanine substituted + Peptidoglycan polymer (n-1 subunits) <-> H+ + Undecaprenylphosphate + glycerol teichoic acid (n=45), linked, D-ala substituted  (cytosol)
   Genes: A4G25_RS06245 and A4G25_RS00125 and A4G25_RS06240 and A4G25_RS00130

42. Peptidoglycan subunit synthesis (rxn10199_c0)
   Undecaprenyl-diphospho-N-acetylmuramoyl--N-acetylglucosamine-L-ala-D-glu-meso-2-6-diaminopimeloyl-D-ala-D-ala + Peptidoglycan polymer (n-1 subunits) <-> Bactoprenyl diphosphate + Peptidoglycan polymer (n subunits)  (cytosol)
   Genes: A4G25_RS00835 and A4G25_RS02050

43. anteisoheptadecanoyl-CDPdiacylglycerol-serine O-phosphatidyltransferase (rxn10227_c0), EC 2.7.8.8
   L-Serine + CDP-1,2-dianteisoheptadecanoylglycerol -> CMP + 2 H+ + Dianteisoheptadecanoylphosphatidylserine  (cytosol)

44. anteisoheptadecanoyl-phosphatidylserine decarboxylase (rxn10233_c0), EC 4.1.1.65
   2 H+ + Dianteisoheptadecanoylphosphatidylserine -> CO2 + Dianteisoheptadecanoylphosphatidylethanolamine  (cytosol)

45. anteisoheptadecanoyl-glycerol-3-phosphate O-acyltransferase (rxn10206_c0), EC 2.3.1.15
   Glycerol-3-phosphate + fa12coa -> CoA + 1-anteisoheptadecanoyl-sn-glycerol 3-phosphate  (cytosol)
   Genes: A4G25_RS02500 and A4G25_RS03125

46. 12-methyl-tetra-decanoyl-ACP:[acyl-carrier-protein] transferase (rxn05451_c0), EC 2.3.1.0
   CoA + 2 H+ + 12-methyl-tetra-decanoyl-ACP <-> fa4coa + ACP  (cytosol)
   Genes: A4G25_RS03120

47. anteisopentadecanoyl-glycerol-3-phosphate O-acyltransferase (rxn10209_c0), EC 2.3.1.15
   Glycerol-3-phosphate + fa4coa -> CoA + 1-anteisopentadecanoyl-sn-glycerol 3-phosphate  (cytosol)
   Genes: A4G25_RS02500 and A4G25_RS03125

48. anteisopentadecanoyl-1-acylglycerol-3-phosphate O-acyltransferase (rxn10218_c0), EC 2.3.1.51
   fa4coa + 1-anteisopentadecanoyl-sn-glycerol 3-phosphate -> CoA + H+ + 1,2-dianteisopentadecanoyl-sn-glycerol 3-phosphate  (cytosol)
   Genes: A4G25_RS00850

49. anteisopentadecanoyl-phosphatidate cytidylyltransferase (rxn10224_c0), EC 2.7.7.41
   CTP + 1,2-dianteisopentadecanoyl-sn-glycerol 3-phosphate <-> PPi + H+ + CDP-1,2-dianteisopentadecanoylglycerol  (cytosol)
   Genes: A4G25_RS02950

50. anteisopentadecanoyl-CDPdiacylglycerol:sn-glycerol-3-phosphate 3-phosphatidyltransferase (rxn10263_c0), EC 2.7.8.5
   Glycerol-3-phosphate + CDP-1,2-dianteisopentadecanoylglycerol <-> CMP + Dianteisopentadecanoylphosphatidylglycerophosphate  (cytosol)
   Genes: A4G25_RS02820

51. anteisopentadecanoyl-Diacylglycerol kinase (rxn10257_c0), EC 2.7.1.107
   ATP + 1,2-Dianteisopentadecanoyl-sn-glycerol <-> ADP + 1,2-dianteisopentadecanoyl-sn-glycerol 3-phosphate  (cytosol)
   Genes: A4G25_RS01510

52. 12-methyl-tridecanoyl-ACP:[acyl-carrier-protein] transferase (rxn05455_c0), EC 2.3.1.0
   CoA + 2 H+ + 12-methyl-tridecanoyl-ACP <-> fa1coa + ACP  (cytosol)
   Genes: A4G25_RS03120

53. isotetradecanoyl-1-acylglycerol-3-phosphate O-acyltransferase (rxn10216_c0), EC 2.3.1.51
   fa1coa + 1-isotetradecanoyl-sn-glycerol 3-phosphate -> CoA + H+ + 1,2-diisotetradecanoyl-sn-glycerol 3-phosphate  (cytosol)
   Genes: A4G25_RS00850

54. isotetradecanoyl-phosphatidate cytidylyltransferase (rxn10222_c0), EC 2.7.7.41
   CTP + 1,2-diisotetradecanoyl-sn-glycerol 3-phosphate <-> PPi + H+ + CDP-1,2-diisotetradecanoylglycerol  (cytosol)
   Genes: A4G25_RS02950

55. isotetradecanoyl-CDPdiacylglycerol:sn-glycerol-3-phosphate 3-phosphatidyltransferase (rxn10261_c0), EC 2.7.8.5
   Glycerol-3-phosphate + CDP-1,2-diisotetradecanoylglycerol <-> CMP + Diisotetradecanoylphosphatidylglycerophosphate  (cytosol)
   Genes: A4G25_RS02820

56. isotetradecanoyl-Diacylglycerol kinase (rxn10255_c0), EC 2.7.1.107
   ATP + 1,2-Diisotetradecanoyl-sn-glycerol <-> ADP + 1,2-diisotetradecanoyl-sn-glycerol 3-phosphate  (cytosol)
   Genes: A4G25_RS01510

57. isotetradecanoyl-glycerol-3-phosphate O-acyltransferase (rxn10207_c0), EC 2.3.1.15
   Glycerol-3-phosphate + fa1coa -> CoA + 1-isotetradecanoyl-sn-glycerol 3-phosphate  (cytosol)
   Genes: A4G25_RS02500 and A4G25_RS03125

58. 15-methyl-hexa-decanoyl-ACP:[acyl-carrier-protein] transferase (rxn05454_c0), EC 2.3.1.0
   CoA + 2 H+ + 15-methyl-hexa-decanoyl-ACP <-> fa11coa + ACP  (cytosol)
   Genes: A4G25_RS03120

59. isoheptadecanoyl-glycerol-3-phosphate O-acyltransferase (rxn10205_c0), EC 2.3.1.15
   Glycerol-3-phosphate + fa11coa -> CoA + 1-isoheptadecanoyl-sn-glycerol 3-phosphate  (cytosol)
   Genes: A4G25_RS02500 and A4G25_RS03125

60. isoheptadecanoyl-1-acylglycerol-3-phosphate O-acyltransferase (rxn10214_c0), EC 2.3.1.51
   fa11coa + 1-isoheptadecanoyl-sn-glycerol 3-phosphate -> CoA + H+ + 1,2-diisoheptadecanoyl-sn-glycerol 3-phosphate  (cytosol)
   Genes: A4G25_RS00850

61. isoheptadecanoyl-Diacylglycerol kinase (rxn10253_c0), EC 2.7.1.107
   ATP + 1,2-Diisoheptadecanoyl-sn-glycerol <-> ADP + 1,2-diisoheptadecanoyl-sn-glycerol 3-phosphate  (cytosol)
   Genes: A4G25_RS01510

62. isoheptadecanoyl-phosphatidate cytidylyltransferase (rxn10220_c0), EC 2.7.7.41
   CTP + 1,2-diisoheptadecanoyl-sn-glycerol 3-phosphate <-> PPi + H+ + CDP-1,2-diisoheptadecanoylglycerol  (cytosol)
   Genes: A4G25_RS02950

63. isoheptadecanoyl-CDPdiacylglycerol:sn-glycerol-3-phosphate 3-phosphatidyltransferase (rxn10259_c0), EC 2.7.8.5
   Glycerol-3-phosphate + CDP-1,2-diisoheptadecanoylglycerol <-> CMP + Diisoheptadecanoylphosphatidylglycerophosphate  (cytosol)
   Genes: A4G25_RS02820

64. isoheptadecanoyl-Phosphatidylglycerophosphate phosphohydrolase (rxn10265_c0), EC 3.1.3.27
   H2O + Diisoheptadecanoylphosphatidylglycerophosphate -> Phosphate + H+ + Diisoheptadecanoylphosphatidylglycerol  (cytosol)

65. isoheptadecanoyl-CDPdiacylglycerol-serine O-phosphatidyltransferase (rxn10226_c0), EC 2.7.8.8
   L-Serine + CDP-1,2-diisoheptadecanoylglycerol -> CMP + 2 H+ + Diisoheptadecanoylphosphatidylserine  (cytosol)

66. isoheptadecanoyl-phosphatidylserine decarboxylase (rxn10232_c0), EC 4.1.1.65
   2 H+ + Diisoheptadecanoylphosphatidylserine -> CO2 + Diisoheptadecanoylphosphatidylethanolamine  (cytosol)

67. 3-methylbutanoyl-CoA:[acyl-carrier-protein] transferase (rxn05383_c0), EC 2.3.1.0
   Isovaleryl-CoA + ACP <-> CoA + H+ + isovaleryl-ACP  (cytosol)
   Genes: A4G25_RS03120

68. 3-methylbutanoyl-ACP:malonyl-[acyl-carrier-protein] C-acyltransferase (decarboxylating) (rxn05384_c0), EC 2.3.1.0
   Malonyl-acyl-carrierprotein- + isovaleryl-ACP -> CO2 + ACP + 5-methyl-3-oxo-hexanoyl-ACP  (cytosol)
   Genes: A4G25_RS04995 and A4G25_RS05000

69. 5-methyl-3-oxo-hexanoyl-ACP:NADP+ oxidoreductase (rxn05385_c0), EC 1.1.1.0
   NADPH + H+ + 5-methyl-3-oxo-hexanoyl-ACP <-> NADP + 5-methyl-3-hydroxy-hexanoyl-ACP  (cytosol)
   Genes: A4G25_RS08765 and A4G25_RS08400 and A4G25_RS03115 and A4G25_RS08100 and A4G25_RS08730

70. 5-methyl-3-hydroxy-hexanoyl-ACP hydro-lyase (rxn05386_c0), EC 4.2.1.0
   5-methyl-3-hydroxy-hexanoyl-ACP -> H2O + 5-methyl-trans-hex-2-enoyl-ACP  (cytosol)

71. 5-methyl-trans-hex-2-enoyl-ACP:NAD+ oxidoreductase (A-specific) (rxn05439_c0), EC 1.3.1.0
   NADH + H+ + 5-methyl-trans-hex-2-enoyl-ACP -> NAD + 5-methyl-hexanoyl-ACP  (cytosol)
   Genes: A4G25_RS04870

72. 5-methyl-hexanoyl-ACP:malonyl-[acyl-carrier-protein] C-acyltransferase (decarboxylating) (rxn05388_c0), EC 2.3.1.0
   Malonyl-acyl-carrierprotein- + 5-methyl-hexanoyl-ACP -> CO2 + ACP + 7-methyl-3-oxo-octanoyl-ACP  (cytosol)
   Genes: A4G25_RS04995 and A4G25_RS05000

73. 7-methyl-3-oxo-octanoyl-ACP:NADP+ oxidoreductase (rxn05389_c0), EC 1.1.1.0
   NADPH + H+ + 7-methyl-3-oxo-octanoyl-ACP <-> NADP + 7-methyl-3-hydroxy-octanoyl-ACP  (cytosol)
   Genes: A4G25_RS08765 and A4G25_RS08400 and A4G25_RS03115 and A4G25_RS08100 and A4G25_RS08730

74. 7-methyl-3-hydroxy-octanoyl-ACP hydro-lyase (rxn05390_c0), EC 4.2.1.0
   7-methyl-3-hydroxy-octanoyl-ACP -> H2O + 7-methyl-trans-oct-2-enoyl-ACP  (cytosol)

75. 7-methyl-trans-oct-2-enoyl-ACP:NAD+ oxidoreductase (A-specific) (rxn05440_c0), EC 1.3.1.0
   NADH + H+ + 7-methyl-trans-oct-2-enoyl-ACP -> NAD + 7-methyl-octanoyl-ACP  (cytosol)
   Genes: A4G25_RS04870

76. 7-methyl-octanoyl-ACP:malonyl-[acyl-carrier-protein] C-acyltransferase (decarboxylating) (rxn05392_c0), EC 2.3.1.0
   Malonyl-acyl-carrierprotein- + 7-methyl-octanoyl-ACP -> CO2 + ACP + 9-methyl-3-oxo-decanoyl-ACP  (cytosol)
   Genes: A4G25_RS04995 and A4G25_RS05000

77. 9-methyl-3-oxo-decanoyl-ACP:NADP+ oxidoreductase (rxn05393_c0), EC 1.1.1.0
   NADPH + H+ + 9-methyl-3-oxo-decanoyl-ACP <-> NADP + 9-methyl-3-hydroxy-decanoyl-ACP  (cytosol)
   Genes: A4G25_RS08765 and A4G25_RS08400 and A4G25_RS03115 and A4G25_RS08100 and A4G25_RS08730

78. 9-methyl-3-hydroxy-decanoyl-ACP hydro-lyase (rxn05394_c0), EC 4.2.1.0
   9-methyl-3-hydroxy-decanoyl-ACP -> H2O + 9-methyl-trans-dec-2-enoyl-ACP  (cytosol)

79. 9-methyl-trans-dec-2-enoyl-ACP:NAD+ oxidoreductase (A-specific) (rxn05441_c0), EC 1.3.1.0
   NADH + H+ + 9-methyl-trans-dec-2-enoyl-ACP -> NAD + 9-methyl-decanoyl-ACP  (cytosol)
   Genes: A4G25_RS04870

80. 9-methyl-decanoyl-ACP:malonyl-[acyl-carrier-protein] C-acyltransferase (decarboxylating) (rxn05396_c0), EC 2.3.1.0
   Malonyl-acyl-carrierprotein- + 9-methyl-decanoyl-ACP -> CO2 + ACP + 11-methyl-3-oxo-dodecanoyl-ACP  (cytosol)
   Genes: A4G25_RS04995 and A4G25_RS05000

81. 11-methyl-3-oxo-dodecanoyl-ACP:NADP+ oxidoreductase (rxn05397_c0), EC 1.1.1.0
   NADPH + H+ + 11-methyl-3-oxo-dodecanoyl-ACP <-> NADP + 11-methyl-3-hydroxy-dodecanoyl-ACP  (cytosol)
   Genes: A4G25_RS08765 and A4G25_RS08400 and A4G25_RS03115 and A4G25_RS08100 and A4G25_RS08730

82. 11-methyl-3-hydroxy-dodecanoyl-ACP hydro-lyase (rxn05398_c0), EC 4.2.1.0
   11-methyl-3-hydroxy-dodecanoyl-ACP -> H2O + 11-methyl-trans-dodec-2-enoyl-ACP  (cytosol)

83. 11-methyl-trans-dodec-2-enoyl-ACP:NAD+ oxidoreductase (A-specific) (rxn05442_c0), EC 1.3.1.0
   NADH + H+ + 11-methyl-trans-dodec-2-enoyl-ACP -> NAD + 11-methyl-dodecanoyl-ACP  (cytosol)
   Genes: A4G25_RS04870

84. 11-methyl-dodecanoyl-ACP:malonyl-[acyl-carrier-protein] C-acyltransferase (decarboxylating) (rxn05400_c0), EC 2.3.1.0
   Malonyl-acyl-carrierprotein- + 11-methyl-dodecanoyl-ACP -> CO2 + ACP + 13-methyl-3-oxo-tetra-decanoyl-ACP  (cytosol)
   Genes: A4G25_RS04995 and A4G25_RS05000

85. 13-methyl-3-oxo-tetra-decanoyl-ACP:NADP+ oxidoreductase (rxn05401_c0), EC 1.1.1.0
   NADPH + H+ + 13-methyl-3-oxo-tetra-decanoyl-ACP <-> NADP + 13-methyl-3-hydroxy-tetra-decanoyl-ACP  (cytosol)
   Genes: A4G25_RS08765 and A4G25_RS08400 and A4G25_RS03115 and A4G25_RS08100 and A4G25_RS08730

86. 13-methyl-3-hydroxy-tetra-decanoyl-ACP hydro-lyase (rxn05402_c0), EC 4.2.1.0
   13-methyl-3-hydroxy-tetra-decanoyl-ACP -> H2O + 13-methyl-trans-tetra-dec-2-enoyl-ACP  (cytosol)

87. 13-methyl-trans-tetra-dec-2-enoyl-ACP:NAD+ oxidoreductase (A-specific) (rxn05443_c0), EC 1.3.1.0
   NADH + H+ + 13-methyl-trans-tetra-dec-2-enoyl-ACP -> NAD + 13-methyl-tetra-decanoyl-ACP  (cytosol)
   Genes: A4G25_RS04870

88. 13-methyl-tetra-decanoyl-ACP:malonyl-[acyl-carrier-protein] C-acyltransferase (decarboxylating) (rxn05404_c0), EC 2.3.1.0
   Malonyl-acyl-carrierprotein- + 13-methyl-tetra-decanoyl-ACP -> CO2 + ACP + 15-methyl-3-oxo-hexa-decanoyl-ACP  (cytosol)
   Genes: A4G25_RS04995 and A4G25_RS05000

89. 15-methyl-3-oxo-hexa-decanoyl-ACP:NADP+ oxidoreductase (rxn05405_c0), EC 1.1.1.0
   NADPH + H+ + 15-methyl-3-oxo-hexa-decanoyl-ACP <-> NADP + 15-methyl-3-hydroxy-hexa-decanoyl-ACP  (cytosol)
   Genes: A4G25_RS08765 and A4G25_RS08400 and A4G25_RS03115 and A4G25_RS08100 and A4G25_RS08730

90. 15-methyl-3-hydroxy-hexa-decanoyl-ACP hydro-lyase (rxn05406_c0), EC 4.2.1.0
   15-methyl-3-hydroxy-hexa-decanoyl-ACP -> H2O + 15-methyl-trans-hexa-dec-2-enoyl-ACP  (cytosol)

91. 15-methyl-trans-hexa-dec-2-enoyl-ACP:NAD+ oxidoreductase (A-specific) (rxn05444_c0), EC 1.3.1.0
   NADH + H+ + 15-methyl-trans-hexa-dec-2-enoyl-ACP -> NAD + 15-methyl-hexa-decanoyl-ACP  (cytosol)
   Genes: A4G25_RS04870

92. 4-methyl-3-oxo-pentanoyl-ACP:NADP+ oxidoreductase (rxn05410_c0), EC 1.1.1.0
   NADPH + H+ + 4-methyl-3-oxo-pentanoyl-ACP <-> NADP + 4-methyl-3-hydroxy-pentanoyl-ACP  (cytosol)
   Genes: A4G25_RS08765 and A4G25_RS08400 and A4G25_RS03115 and A4G25_RS08100 and A4G25_RS08730

93. 4-methyl-3-oxo-hexanoyl-ACP:NADP+ oxidoreductase (rxn05360_c0), EC 1.1.1.0
   NADPH + H+ + 4-methyl-3-oxo-hexanoyl-ACP <-> NADP + 4-methyl-3-hydroxy-hexanoyl-ACP  (cytosol)
   Genes: A4G25_RS08765 and A4G25_RS08400 and A4G25_RS03115 and A4G25_RS08100 and A4G25_RS08730

94. 4-methyl-3-hydroxy-hexanoyl-ACP hydro-lyase (rxn05361_c0), EC 4.2.1.0
   4-methyl-3-hydroxy-hexanoyl-ACP -> H2O + 4-methyl-trans-hex-2-enoyl-ACP  (cytosol)

95. 4-methyl-trans-hex-2-enoyl-ACP:NAD+ oxidoreductase (A-specific) (rxn05433_c0), EC 1.3.1.0
   NADH + H+ + 4-methyl-trans-hex-2-enoyl-ACP -> NAD + 4-methyl-hexanoyl-ACP  (cytosol)
   Genes: A4G25_RS04870

96. 4-methyl-hexanoyl-ACP:malonyl-[acyl-carrier-protein] C-acyltransferase (decarboxylating) (rxn05363_c0), EC 2.3.1.0
   Malonyl-acyl-carrierprotein- + 4-methyl-hexanoyl-ACP -> CO2 + ACP + 6-methyl-3-oxo-octanoyl-ACP  (cytosol)
   Genes: A4G25_RS04995 and A4G25_RS05000

97. 6-methyl-3-oxo-octanoyl-ACP:NADP+ oxidoreductase (rxn05364_c0), EC 1.1.1.0
   NADPH + H+ + 6-methyl-3-oxo-octanoyl-ACP <-> NADP + 6-methyl-3-hydroxy-octanoyl-ACP  (cytosol)
   Genes: A4G25_RS08765 and A4G25_RS08400 and A4G25_RS03115 and A4G25_RS08100 and A4G25_RS08730

98. 6-methyl-3-hydroxy-octanoyl-ACP hydro-lyase (rxn05365_c0), EC 4.2.1.0
   6-methyl-3-hydroxy-octanoyl-ACP -> H2O + 6-methyl-trans-oct-2-enoyl-ACP  (cytosol)

99. 6-methyl-trans-oct-2-enoyl-ACP:NAD+ oxidoreductase (A-specific) (rxn05434_c0), EC 1.3.1.0
   NADH + H+ + 6-methyl-trans-oct-2-enoyl-ACP -> NAD + 6-methyl-octanoyl-ACP  (cytosol)
   Genes: A4G25_RS04870

100. 6-methyl-octanoyl-ACP:malonyl-[acyl-carrier-protein] C-acyltransferase (decarboxylating) (rxn05367_c0), EC 2.3.1.0
   Malonyl-acyl-carrierprotein- + 6-methyl-octanoyl-ACP -> CO2 + ACP + 8-methyl-3-oxo-decanoyl-ACP  (cytosol)
   Genes: A4G25_RS04995 and A4G25_RS05000

101. 8-methyl-3-oxo-decanoyl-ACP:NADP+ oxidoreductase (rxn05368_c0), EC 1.1.1.0
   NADPH + H+ + 8-methyl-3-oxo-decanoyl-ACP <-> NADP + 8-methyl-3-hydroxy-decanoyl-ACP  (cytosol)
   Genes: A4G25_RS08765 and A4G25_RS08400 and A4G25_RS03115 and A4G25_RS08100 and A4G25_RS08730

102. 8-methyl-3-hydroxy-decanoyl-ACP hydro-lyase (rxn05369_c0), EC 4.2.1.0
   8-methyl-3-hydroxy-decanoyl-ACP -> H2O + 8-methyl-trans-dec-2-enoyl-ACP  (cytosol)

103. 8-methyl-trans-dec-2-enoyl-ACP:NAD+ oxidoreductase (A-specific) (rxn05435_c0), EC 1.3.1.0
   NADH + H+ + 8-methyl-trans-dec-2-enoyl-ACP -> NAD + 8-methyl-decanoyl-ACP  (cytosol)
   Genes: A4G25_RS04870

104. 8-methyl-decanoyl-ACP:malonyl-[acyl-carrier-protein] C-acyltransferase (decarboxylating) (rxn05371_c0), EC 2.3.1.0
   Malonyl-acyl-carrierprotein- + 8-methyl-decanoyl-ACP -> CO2 + ACP + 10-methyl-3-oxo-dodecanoyl-ACP  (cytosol)
   Genes: A4G25_RS04995 and A4G25_RS05000

105. 10-methyl-3-oxo-dodecanoyl-ACP:NADP+ oxidoreductase (rxn05372_c0), EC 1.1.1.0
   NADPH + H+ + 10-methyl-3-oxo-dodecanoyl-ACP <-> NADP + 10-methyl-3-hydroxy-dodecanoyl-ACP  (cytosol)
   Genes: A4G25_RS08765 and A4G25_RS08400 and A4G25_RS03115 and A4G25_RS08100 and A4G25_RS08730

106. 10-methyl-3-hydroxy-dodecanoyl-ACP hydro-lyase (rxn05373_c0), EC 4.2.1.0
   10-methyl-3-hydroxy-dodecanoyl-ACP -> H2O + 10-methyl-trans-dodec-2-enoyl-ACP  (cytosol)

107. 10-methyl-trans-dodec-2-enoyl-ACP:NAD+ oxidoreductase (A-specific) (rxn05436_c0), EC 1.3.1.0
   NADH + H+ + 10-methyl-trans-dodec-2-enoyl-ACP -> NAD + 10-methyl-dodecanoyl-ACP  (cytosol)
   Genes: A4G25_RS04870

108. 10-methyl-dodecanoyl-ACP:malonyl-[acyl-carrier-protein] C-acyltransferase (decarboxylating) (rxn05375_c0), EC 2.3.1.0
   Malonyl-acyl-carrierprotein- + 10-methyl-dodecanoyl-ACP -> CO2 + ACP + 12-methyl-3-oxo-tetra-decanoyl-ACP  (cytosol)
   Genes: A4G25_RS04995 and A4G25_RS05000

109. 12-methyl-3-oxo-tetra-decanoyl-ACP:NADP+ oxidoreductase (rxn05376_c0), EC 1.1.1.0
   NADPH + H+ + 12-methyl-3-oxo-tetra-decanoyl-ACP <-> NADP + 12-methyl-3-hydroxy-tetra-decanoyl-ACP  (cytosol)
   Genes: A4G25_RS08765 and A4G25_RS08400 and A4G25_RS03115 and A4G25_RS08100 and A4G25_RS08730

110. 12-methyl-3-hydroxy-tetra-decanoyl-ACP hydro-lyase (rxn05377_c0), EC 4.2.1.0
   12-methyl-3-hydroxy-tetra-decanoyl-ACP -> H2O + 12-methyl-trans-tetra-dec-2-enoyl-ACP  (cytosol)

111. 12-methyl-trans-tetra-dec-2-enoyl-ACP:NAD+ oxidoreductase (A-specific) (rxn05437_c0), EC 1.3.1.0
   NADH + H+ + 12-methyl-trans-tetra-dec-2-enoyl-ACP -> NAD + 12-methyl-tetra-decanoyl-ACP  (cytosol)
   Genes: A4G25_RS04870

112. 12-methyl-tetra-decanoyl-ACP:malonyl-[acyl-carrier-protein] C-acyltransferase (decarboxylating) (rxn05379_c0), EC 2.3.1.0
   Malonyl-acyl-carrierprotein- + 12-methyl-tetra-decanoyl-ACP -> CO2 + ACP + 14-methyl-3-oxo-hexa-decanoyl-ACP  (cytosol)
   Genes: A4G25_RS04995 and A4G25_RS05000

113. 14-methyl-3-oxo-hexa-decanoyl-ACP:NADP+ oxidoreductase (rxn05380_c0), EC 1.1.1.0
   NADPH + H+ + 14-methyl-3-oxo-hexa-decanoyl-ACP <-> NADP + 14-methyl-3-hydroxy-hexa-decanoyl-ACP  (cytosol)
   Genes: A4G25_RS08765 and A4G25_RS08400 and A4G25_RS03115 and A4G25_RS08100 and A4G25_RS08730

114. 14-methyl-3-hydroxy-hexa-decanoyl-ACP hydro-lyase (rxn05381_c0), EC 4.2.1.0
   14-methyl-3-hydroxy-hexa-decanoyl-ACP -> H2O + 14-methyl-trans-hexa-dec-2-enoyl-ACP  (cytosol)

115. 14-methyl-trans-hexa-dec-2-enoyl-ACP:NAD+ oxidoreductase (A-specific) (rxn05438_c0), EC 1.3.1.0
   NADH + H+ + 14-methyl-trans-hexa-dec-2-enoyl-ACP -> NAD + 14-methyl-hexa-decanoyl-ACP  (cytosol)
   Genes: A4G25_RS04870

116. citrate hydroxymutase (rxn00973_c0), EC 4.2.1.3
   Citrate <-> Isocitrate  (cytosol)
   Genes: A4G25_RS02515

117. DNA replication (rxn13783_c0)
   -> DNA replication  (cytosol)
   Genes: A4G25_RS07845 and A4G25_RS07095 and A4G25_RS03235 and A4G25_RS03005 and A4G25_RS03100 and A4G25_RS01545 and A4G25_RS01945 and A4G25_RS12670 and A4G25_RS01865 and A4G25_RS07840 and A4G25_RS12170 and A4G25_RS12665 and A4G25_RS02495 and A4G25_RS07140 and A4G25_RS03730 and A4G25_RS07825 and A4G25_RS07690 and A4G25_RS01050 and A4G25_RS01870 and A4G25_RS00965 and A4G25_RS02490 and A4G25_RS07820

118. aminopeptidase (rxn12637_c0), EC 3.4.13.18
   H2O + gly-asp-L <-> Glycine + L-Aspartate  (cytosol)
   Genes: (A4G25_RS00035 and A4G25_RS12745) or A4G25_RS05195 or A4G25_RS01705

119. Gly-Phe aminopeptidase (rxn12846_c0), EC 3.4.11.2
   H2O + Gly-Phe <-> Glycine + L-Phenylalanine  (cytosol)
   Genes: (A4G25_RS00035 and A4G25_RS12745) or A4G25_RS05195 or A4G25_RS01705

120. aminopeptidase (rxn12641_c0), EC 3.4.13.18
   H2O + L-alanylglycine <-> Glycine + L-Alanine  (cytosol)
   Genes: (A4G25_RS00035 and A4G25_RS12745) or A4G25_RS05195 or A4G25_RS01705

121. Gly-Try aminopeptidase (rxn12847_c0), EC 3.4.11.2
   H2O + Gly-Tyr <-> Glycine + L-Tyrosine  (cytosol)
   Genes: (A4G25_RS00035 and A4G25_RS12745) or A4G25_RS05195 or A4G25_RS01705

122. aminopeptidase (rxn12646_c0), EC 3.4.13.18
   H2O + Gly-Gln <-> Glycine + L-Glutamine  (cytosol)
   Genes: (A4G25_RS00035 and A4G25_RS12745) or A4G25_RS05195 or A4G25_RS01705

123. Gly-Cys aminopeptidase (rxn12844_c0), EC 3.4.11.2
   H2O + Gly-Cys <-> Glycine + L-Cysteine  (cytosol)
   Genes: (A4G25_RS00035 and A4G25_RS12745) or A4G25_RS05195 or A4G25_RS01705

124. methionyl aminopeptidase (rxn12634_c0)
   H2O + gly-glu-L <-> L-Glutamate + Glycine  (cytosol)
   Genes: (A4G25_RS00035 and A4G25_RS12745) or A4G25_RS05195 or A4G25_RS01705

125. 10-Formyltetrahydrofolate:L-glutamate ligase (ADP-forming) (rxn01210_c0), EC 6.3.2.12, 6.3.2.17
   ATP + L-Glutamate + 10-Formyltetrahydrofolate -> ADP + Phosphate + H+ + 10-Formyl-THF-L-glutamate  (cytosol)
   Genes: A4G25_RS01155

126. methionyl aminopeptidase (rxn12640_c0)
   H2O + ala-L-glu-L <-> L-Glutamate + L-Alanine  (cytosol)
   Genes: (A4G25_RS00035 and A4G25_RS12745) or A4G25_RS05195 or A4G25_RS01705